A KEGG organism pathway
Organism: Dehalococcoides mccartyi BAV1 (Prokaryotes > Bacteria > Chloroflexota > Dehalococcoides)
Derived from the reference map by orthology, which does not show that the pathway is active here.

Reactions:
- Hydrogen sulfide => L-Cysteine. O-Acetyl-L-serine + Hydrogen sulfide <=> L-Cysteine + Acetate (R00897, EC 2.5.1.47). Catalysed by cysteine synthase: DehaBAV1_0964.

Name of this pathway: Sulfur cycle - Dehalococcoides mccartyi BAV1
KEGG pathway deb01320
Class: Pathway map

Modules complete in this genome:
- Cysteine biosynthesis, serine => cysteine (M00021)
